AGORA2 Salmonella enterica subsp enterica serovar Agona str 30 H 04: Sulfur metabolism
Organism: Salmonella enterica subsp enterica serovar Agona str 30 H 04
12 reactions and 20 genes.

- S-Alkyl-L-cysteine S-oxide <=> 2-aminoacrylic acid + Alkyl sulfenate in the cytosol. S-Alkyl-L-cysteine S-oxide alkyl-sulfenate-lyase, encoded by SA30_RS00195 or WP_000130270.1.
- 2 Aryl thiol + Hydroperoxide <=> H2O + alcohol + Oxidized thiol-containing reductant (R-S-S-R) in the cytosol. thiol-containing-reductant:hydroperoxide oxidoreductase, encoded by WP_001068686.1 or WP_000152297.1.
- Acetoacetate + Coenzyme M + NADP+ <=> CO2 + NADPH + 2-(2-Oxopropylthio)ethanesulfonate in the cytosol. 2-mercaptoethanesulfonate,acetoacetate:NADP+ oxidoreductase, encoded by WP_000537407.1.
- H2O + S-Methyl-3-phospho-1-thio-D-glycerate <=> H+ + S-Methyl-1-thio-D-glycerate + phosphate in the cytosol. S-Methyl-3-phospho-1-thio-D-glycerate phosphohydrolase, encoded by SA30_RS23390 or WP_000359652.1.
- phosphate + Sulfoacetaldehyde => Acetyl phosphate + H+ + Sulfite in the cytosol. Sulfoacetaldehyde acetyltransferase (EC 2.3.3.15), encoded by WP_000132749.1 or SA30_RS17770.
- 5 H+ + 3 NADPH + Sulfite => 3 H2O + Hydrogen sulfide + 3 NADP+ in the cytosol. sulfite reductase (NADPH2) (EC 1.8.1.2), encoded by 1265661.3.292_15.peg or 1265661.3.293_14.peg.
- 2 Reduced glutathione + thiosulfate(2-) <=> Oxidized glutathione + Hydrogen sulfide + Sulfite in the cytosol. Thiosulfate thiol sulfurtransferase, encoded by WP_000143862.1.
- hydrogen cyanide + thiosulfate(2-) <=> H+ + Sulfite + thiocyanate in the cytosol. Thiosulfate Sulfurtransferase (EC 2.8.1.1), encoded by SA30_RS09570.
- ATP + GTP + H2O + sulfate => 5-adenylyl sulfate(2-) + GDP + phosphate + Diphosphate in the cytosol. Sulfate adenyltransferase (EC 2.7.7.4), encoded by (WP_000372384.1 or SA30_RS01405) and SA30_RS01410.
- alpha-D-Glucosyl-1,6-alpha-D-glucosyl-1,6-alpha-D-glucosyl-1,3-1-O- alkyl-2-O-acylglycerol + Phosphoadenosine phosphosulfate <=> 6-Sulfo-alpha-D-glucosyl-1,6-alpha-D-glucosyl-1,6-alpha-D-glucosyl- 1,3-1-O-alkyl-2-O-acylglycerol + H+ + adenosine 3,5-bismonophosphate(4-) in the cytosol. 3-Phosphoadenylylsulfate:triglucosyl-1-O-alkyl-2-O-acylglycerol 6-sulfotransferase, encoded by WP_000460265.1 or WP_000899638.1.
- H2O + Phosphoadenosine phosphosulfate + Reduced thioredoxin => AMP + 2 H+ + phosphate + Sulfite + Oxidized thioredoxin in the cytosol. AMP,sulfite:thioredoxin-disulfide oxidoreductase(adenosine-5-phosphosulfate-forming) (EC 1.8.4.10), encoded by SA30_RS01350 and unknown gene.
- H+ + NADPH + Oxidized thioredoxin <=> NADP+ + Reduced thioredoxin in the cytosol. Thioredoxin reductase (EC 1.8.1.9), encoded by SA30_RS04495.